One subsystem of 1440772.3 (emmamglass/PATHGENN), a genome-scale metabolic model of Streptococcus pyogenes STAB901: 11 reactions and 10 genes.
The model file names no subsystems; reactions are grouped by the subsystem or pathway that their identifiers have in BiGG, VMH, KEGG or MetaCyc, so a group may be only a fragment of its pathway.
The model names genes by KEGG entries, such as spyh:L897_08490. These are probably homologs, not this organism's own genes.

- Chorismate + L-Glutamine <=> ADC + L-Glutamate in the cytosol. Aminodeoxychorismate Synthase (EC 2.6.1.85), encoded by spyh:L897_08490 or spb:M28_Spy1682.
- ATP + L-Glutamate + Dihydropteroate => ADP + Phosphate + H+ + Dihydrofolate in the cytosol. 7,8-dihydrofolate synthetase (EC 6.3.2.12, 6.3.2.17), encoded by spg:SpyM3_0758 or spyo:STAB901_03410.
- ADC => Pyruvate + H+ + ABEE in the cytosol. Aminodeoxychorismate Lyase (EC 4.1.3.38), encoded by spyh:L897_08490 or spb:M28_Spy1682.
- ABEE + 2-Amino-4-hydroxy-6-hydroxymethyl-7-8-dihydropteridinediphosphate => Dihydropteroate + PPi in the cytosol. (2-amino-4-hydroxy-7,8-dihydropteridin-6-yl)methyl-diphosphate:4-aminobenzoate 2-amino-4-hydroxydihydropteridine-6-methenyltransferase (EC 2.5.1.15), encoded by spm:spyM18_1060 or spy:SPy_1098.
- 6-hydroxymethyl dihydropterin + ABEE <=> H2O + Dihydropteroate in the cytosol. 2-Amino-4-hydroxy-6-hydroxymethyl-7,8-dihydropteridine:4- (EC 2.5.1.15), encoded by spm:spyM18_1060 or spy:SPy_1098.
- H2O + GTP => Formamidopyrimidine nucleoside triphosphate + H+ in the cytosol. Gtp 8,9-Hydrolase (EC 3.5.4.16), encoded by fva:FV113G1_34140 or spya:A20_0860.
- H2O + Formamidopyrimidine nucleoside triphosphate <=> 2,5-Diaminopyrimidine nucleoside triphosphate + Formate + H+ in the cytosol. Formamidopyrimidine Nucleoside Triphosphate Amidohydrolase (EC 3.5.4.16), encoded by fva:FV113G1_34140 or spya:A20_0860.
- 2,5-Diaminopyrimidine nucleoside triphosphate <=> 2,5-Diamino-6-(5'-triphosphoryl-3',4'-trihydroxy-2'-oxopentyl)- amino-4-oxopyrimidine in the cytosol. 2,5-Diaminopyrimidine Nucleoside Triphosphate Mutase (EC 3.5.4.16), encoded by fva:FV113G1_34140 or spya:A20_0860.
- 2,5-Diamino-6-(5'-triphosphoryl-3',4'-trihydroxy-2'-oxopentyl)- amino-4-oxopyrimidine => 7,8-Dihydroneopterin 3'-triphosphate + H2O in the cytosol. 2-Amino-4-Hydroxy-6-(Erythro-1,2,3-Trihydroxypropyl) Dihydropteridine Triphosphate Hydrolase (EC 3.5.4.16), encoded by fva:FV113G1_34140 or spya:A20_0860.
- Dihydroneopterin <=> Glycolaldehyde + 6-hydroxymethyl dihydropterin in the cytosol. Dihydroneopterin Aldolase (EC 4.1.2.25), encoded by sph:MGAS10270_Spy0939.
- ATP + 6-hydroxymethyl dihydropterin <=> AMP + 2 H+ + 2-Amino-4-hydroxy-6-hydroxymethyl-7-8-dihydropteridinediphosphate in the cytosol. 2-amino-4-hydroxy-6-hydroxymethyldihydropteridine diphosphokinase (EC 2.7.6.3), encoded by spy:SPy_1100.

Genes: spm:spyM18_1060, spy:SPy_1098, spy:SPy_1100, spyh:L897_08490, spb:M28_Spy1682, fva:FV113G1_34140, spya:A20_0860, spg:SpyM3_0758, spyo:STAB901_03410, sph:MGAS10270_Spy0939

Subsystem: Folate biosynthesis